Streptomycin biosynthesis in Paenibacillus polymyxa SC2
Subsystem of KBase model GCF_000164985.3, a genome-scale metabolic model of Paenibacillus polymyxa SC2. It holds 7 reactions and 12 genes.
The model file names no subsystems; reactions are grouped by the subsystem or pathway that their identifiers have in BiGG, VMH, KEGG or MetaCyc, so a group may be only a fragment of its pathway.

1. dTTP:alpha-D-glucose-1-phosphate thymidylyltransferase (rxn01675_c0), EC 2.7.7.24
   Glucose-1-phosphate + TTP <=> PPi + dTDPglucose  (cytosol)
   Genes: PPSC2_RS51390 and PPSC2_RS48890

2. dTDPglucose 4,6-hydro-lyase (rxn01997_c0), EC 4.2.1.46
   dTDPglucose => H2O + dTDP-4-oxo-6-deoxy-D-glucose  (cytosol)
   Genes: PPSC2_RS51380

3. dTDP-4-dehydro-6-deoxy-D-glucose 3,5-epimerase (rxn02000_c0), EC 5.1.3.13
   dTDP-4-oxo-6-deoxy-D-glucose <=> dTDP-4-oxo-L-rhamnose  (cytosol)
   Genes: PPSC2_RS51385 and PPSC2_RS51715

4. dTDP-6-deoxy-L-mannose:NADP+ 4-oxidoreductase (rxn02003_c0), EC 1.1.1.133
   NADP + dTDP-rhamnose <=> NADPH + H+ + dTDP-4-oxo-L-rhamnose  (cytosol)
   Genes: PPSC2_RS48835 and PPSC2_RS51375

5. 1D-myo-Inositol 3-phosphate phosphohydrolase (rxn00883_c0), EC 3.1.3.25
   H2O + Inositol 3-phosphate => Phosphate + L-Inositol  (cytosol)
   Genes: PPSC2_RS32745

6. myo-Inositol:NAD+ 2-oxidoreductase (rxn00879_c0), EC 1.1.1.18
   NAD + L-Inositol <=> NADH + H+ + 2-Inosose  (cytosol)
   Genes: PPSC2_RS40770 and PPSC2_RS31705 and PPSC2_RS41610

7. ATP:D-glucose 6-phosphotransferase (rxn00216_c0), EC 2.7.1.1, 2.7.1.2
   ATP + D-Glucose <=> ADP + H+ + D-glucose-6-phosphate  (cytosol)
   Genes: PPSC2_RS29625

Genes: PPSC2_RS51385, PPSC2_RS51715, PPSC2_RS51380, PPSC2_RS40770, PPSC2_RS31705, PPSC2_RS41610, PPSC2_RS51390, PPSC2_RS48890, PPSC2_RS32745, PPSC2_RS29625, PPSC2_RS48835, PPSC2_RS51375